One subsystem of iJN1462 (nk17111025-hub/ATCC23270-GEM), a genome-scale metabolic model of Pseudomonas putida KT2440: 10 reactions and 7 genes.
The model file names no subsystems; reactions are grouped by the subsystem or pathway that their identifiers have in BiGG, VMH, KEGG or MetaCyc, so a group may be only a fragment of its pathway.

1. 3 hydroxyacyl CoA dehydratase 3 hydroxyisobutyryl CoA mitochondria, EC 4.2.1.17
   2 Methylprop 2 enoyl CoA + H2O => S 3 Hydroxyisobutyryl CoA  (cytosol)

2. methylcrotonoyl CoA carboxylase, EC 6.4.1.4
   3 Methylbut 2 enoyl CoA + ATP + Bicarbonate => 3 Methylglutaconyl CoA + ADP + H + Phosphate  (cytosol)
   Genes: mccB and mccA

3. methylglutaconyl CoA hydratase, EC 4.2.1.18
   3 Methylglutaconyl CoA + H2O => Hydroxymethylglutaryl_CoA  (cytosol)
   Genes: liuC

4. 2 oxoisovalerate dehydrogenase acylating 4 methyl 2 oxopentaoate, EC 1.2.1, 1.2.1.25
   4 Methyl 2 oxopentanoate + Coenzyme_A + Nicotinamide adenine dinucleotide <=> CO2 + Isovaleryl_CoA + Nicotinamide adenine dinucleotide reduced  (cytosol)
   Genes: (bkdAA and bkdAB) and bkdB and lpdV

5. 2 oxoisovalerate dehydrogenase acylating 3 methyl 2 oxobutanoate, EC 1.2.1.25
   3 Methyl 2 oxobutanoate + Coenzyme_A + Nicotinamide adenine dinucleotide => CO2 + Isobutyryl_CoA + Nicotinamide adenine dinucleotide reduced  (cytosol)
   Genes: (bkdAA and bkdAB) and bkdB and lpdV

6. 2 oxoisovalerate dehydrogenase acylating 3 methyl 2 oxopentanoate, EC 1.2.1, 1.2.1.25
   S 3 Methyl 2 oxopentanoate + Coenzyme_A + Nicotinamide adenine dinucleotide => 2 Methylbutanoyl CoA + CO2 + Nicotinamide adenine dinucleotide reduced  (cytosol)
   Genes: (bkdAA and bkdAB) and bkdB and lpdV

7. acyl CoA dehydrogenase 2 Methyl butanoyl CoA, EC 1.3.99.3
   2 Methylbutanoyl CoA + Flavin adenine dinucleotide oxidized => trans 2 Methylbut 2 enoyl CoA + Flavin adenine dinucleotide reduced  (cytosol)

8. 2 Methylprop 2 enoyl CoA 2 Methylbut 2 enoyl CoA, EC 4.2.1.17
   trans 2 Methylbut 2 enoyl CoA + H2O => S 3 Hydroxy 2 methylbutyryl CoA  (cytosol)

9. 3 hydroxyacyl CoA dehydrogenase 2 Methylacetoacetyl CoA, EC 1.1.1.178, 1.1.1.35
   S 3 Hydroxy 2 methylbutyryl CoA + Nicotinamide adenine dinucleotide <=> 2 Methyl 3 acetoacetyl CoA + H + Nicotinamide adenine dinucleotide reduced  (cytosol)

10. 2 Methylacetyl CoA thiolase, EC 2.3.1.16, 2.3.1.9
   2 Methyl 3 acetoacetyl CoA + Coenzyme_A => Acetyl_CoA + Propanoyl_CoA  (cytosol)

Subsystem: Valine, leucine and isoleucine degradation